Nucleotide metabolism - Vibrio alginolyticus
KEGG pathway vag01232
Organism: Vibrio alginolyticus (Prokaryotes > Bacteria > other Gammaproteobacteria > Vibrio)
Derived from the reference map by orthology, which does not show that the pathway is active here.
Class: Pathway map

## Deoxyribonucleotide biosynthesis, ADP/GDP/CDP/UDP => dATP/dGTP/dCTP/dUTP (module M00053, complete in this genome)
1. ADP => dADP. dADP + Thioredoxin disulfide + H2O <=> Thioredoxin + ADP (R02017, EC 1.17.4.1). Catalysed by ribonucleoside-diphosphate reductase alpha chain: N646_1016; ribonucleoside-diphosphate reductase beta chain: N646_1017.
2. dADP <=> dATP. ATP + dADP <=> ADP + dATP (R01137, EC 2.7.4.6). Catalysed by nucleoside-diphosphate kinase: N646_2762.
3. New starting compound: GDP => dGDP. dGDP + Thioredoxin disulfide + H2O <=> GDP + Thioredoxin (R02019, EC 1.17.4.1). Catalysed by ribonucleoside-diphosphate reductase alpha chain: N646_1016; ribonucleoside-diphosphate reductase beta chain: N646_1017.
4. dGDP <=> dGTP. ATP + dGDP <=> ADP + dGTP (R01857, EC 2.7.4.6). Catalysed by nucleoside-diphosphate kinase: N646_2762.
5. New starting compound: CDP => dCDP. dCDP + Thioredoxin disulfide + H2O <=> Thioredoxin + CDP (R02024, EC 1.17.4.1). Catalysed by ribonucleoside-diphosphate reductase alpha chain: N646_1016; ribonucleoside-diphosphate reductase beta chain: N646_1017.
6. dCDP <=> dCTP. ATP + dCDP <=> ADP + dCTP (R02326, EC 2.7.4.6). Catalysed by nucleoside-diphosphate kinase: N646_2762.
7. New starting compound: UDP <=> dUDP. dUDP + Thioredoxin disulfide + H2O <=> Thioredoxin + UDP (R02018, EC 1.17.4.1). Catalysed by ribonucleoside-diphosphate reductase alpha chain: N646_1016; ribonucleoside-diphosphate reductase beta chain: N646_1017.
8. dUDP <=> dUTP. ATP + dUDP <=> ADP + dUTP (R02331, EC 2.7.4.6). Catalysed by nucleoside-diphosphate kinase: N646_2762.

## Guanine ribonucleotide biosynthesis, IMP => GDP,GTP (module M00050, complete in this genome)
1. IMP => Xanthosine 5'-phosphate. IMP + NAD+ + H2O <=> Xanthosine 5'-phosphate + NADH + H+ (R01130, EC 1.1.1.205). Catalysed by IMP dehydrogenase: N646_2772.
2. Xanthosine 5'-phosphate => GMP. ATP + Xanthosine 5'-phosphate + Ammonia <=> AMP + Diphosphate + GMP (R01230, EC 6.3.5.2). Catalysed by GMP synthase (glutamine-hydrolysing): N646_2773. Alternatively: ATP + Xanthosine 5'-phosphate + L-Glutamine + H2O <=> AMP + Diphosphate + GMP + L-Glutamate (R01231, EC 6.3.5.2). Catalysed by GMP synthase (glutamine-hydrolysing): N646_2773.
3. GMP <=> GDP. ATP + GMP <=> ADP + GDP (R00332, EC 2.7.4.8). Catalysed by guanylate kinase: N646_2352.
4. GDP <=> GTP. ATP + GDP <=> ADP + GTP (R00330, EC 2.7.4.6). Catalysed by nucleoside-diphosphate kinase: N646_2762.

## Pyrimidine ribonucleotide biosynthesis, UMP => UDP/UTP,CDP/CTP (module M00052, complete in this genome)
1. UMP <=> UDP. ATP + UMP <=> ADP + UDP (R00158, EC 2.7.4.22). Catalysed by uridylate kinase: N646_1426.
2. UDP <=> UTP. ATP + UDP <=> ADP + UTP (R00156, EC 2.7.4.6). Catalysed by nucleoside-diphosphate kinase: N646_2762.
3. UTP => CTP. ATP + UTP + Ammonia <=> ADP + Orthophosphate + CTP (R00571, EC 6.3.4.2). Catalysed by CTP synthase: N646_1656. Alternatively: ATP + UTP + L-Glutamine + H2O <=> ADP + Orthophosphate + CTP + L-Glutamate (R00573, EC 6.3.4.2). Catalysed by CTP synthase: N646_1656.
4. CTP <=> CDP. ATP + CDP <=> ADP + CTP (R00570, EC 2.7.4.6). Catalysed by nucleoside-diphosphate kinase: N646_2762.

## Adenine ribonucleotide biosynthesis, IMP => ADP,ATP (module M00049, complete in this genome)
1. IMP => N6-(1,2-Dicarboxyethyl)-AMP. GTP + IMP + L-Aspartate <=> GDP + Orthophosphate + N6-(1,2-Dicarboxyethyl)-AMP (R01135, EC 6.3.4.4). Catalysed by adenylosuccinate synthase: N646_1901, N646_3791.
2. N6-(1,2-Dicarboxyethyl)-AMP => AMP. N6-(1,2-Dicarboxyethyl)-AMP <=> Fumarate + AMP (R01083, EC 4.3.2.2). Catalysed by adenylosuccinate lyase: N646_0178.
3. AMP <=> ADP. ATP + AMP <=> 2 ADP (R00127, EC 2.7.4.3). Catalysed by adenylate kinase: N646_2974.
4. ADP <=> ATP. ATP + NDP <=> ADP + Nucleoside triphosphate (R00331, EC 2.7.4.6). Catalysed by nucleoside-diphosphate kinase: N646_2762.

## Pyrimidine deoxyribonucleotide biosynthesis, UDP => dTTP (module M00938, partly present)
1. UDP <=> dUDP. Reaction R02018 (N646_1016, N646_1017), as in step 7 of module M00053.
2. dUDP <=> dUTP. Reaction R02331 (N646_2762), as in step 8 of module M00053.
3. dUTP => dUMP. Reaction R02100. No gene is listed for this step.
4. dUMP => dTMP. dUMP + 5,10-Methylenetetrahydrofolate <=> Dihydrofolate + dTMP (R02101, EC 2.1.1.45). Catalysed by thymidylate synthase: N646_2677.
5. dTMP => dTDP. ATP + dTMP <=> ADP + dTDP (R02094, EC 2.7.4.9). Catalysed by dTMP kinase: N646_1125.
6. dTDP <=> dTTP. ATP + dTDP <=> ADP + dTTP (R02093, EC 2.7.4.6). Catalysed by nucleoside-diphosphate kinase: N646_2762.

## Adenine ribonucleotide degradation, AMP => Urate (module M00958, partly present)
1. AMP => IMP. Reaction R00181. No gene is listed for this step.
2. IMP => Inosine. IMP + H2O <=> Inosine + Orthophosphate (R01126, EC 3.1.3.5). Catalysed by 5'-nucleotidase: N646_4247; 5'/3'-nucleotidase: N646_1650; 5'-nucleotidase / UDP-sugar diphosphatase: N646_0246, N646_2900.
3. From the substrate of step 1: AMP => Adenosine. AMP + H2O <=> Adenosine + Orthophosphate (R00183, EC 3.1.3.5). Catalysed by 5'-nucleotidase: N646_4247; 5'/3'-nucleotidase: N646_1650; 5'-nucleotidase / UDP-sugar diphosphatase: N646_0246, N646_2900.
4. Adenosine => Inosine. Adenosine + H2O <=> Inosine + Ammonia (R01560, EC 3.5.4.4). Catalysed by adenosine deaminase: N646_2303; purine-nucleoside/S-methyl-5'-thioadenosine phosphorylase / adenosine deaminase: N646_2714.
5. Inosine <=> Hypoxanthine. Inosine + Orthophosphate <=> Hypoxanthine + alpha-D-Ribose 1-phosphate (R01863, EC 2.4.2.1). Catalysed by purine-nucleoside phosphorylase: N646_2247; purine-nucleoside phosphorylase: N646_1527, N646_3193; purine-nucleoside/S-methyl-5'-thioadenosine phosphorylase / adenosine deaminase: N646_2714; purine/pyrimidine-nucleoside phosphorylase: N646_3512.
6. Hypoxanthine => Xanthine. Reaction R01768 or R01769. No gene is listed for this step.
7. Xanthine => Urate. Reaction R02103 or R02107. No gene is listed for this step.

## Guanine ribonucleotide degradation, GMP => Urate (module M00959, partly present)
1. GMP => Guanosine. GMP + H2O <=> Guanosine + Orthophosphate (R01227, EC 3.1.3.5). Catalysed by 5'-nucleotidase: N646_4247; 5'/3'-nucleotidase: N646_1650; 5'-nucleotidase / UDP-sugar diphosphatase: N646_0246, N646_2900.
2. Guanosine <=> Guanine. Guanosine + Orthophosphate <=> Guanine + alpha-D-Ribose 1-phosphate (R02147, EC 2.4.2.1). Catalysed by purine-nucleoside phosphorylase: N646_2247; purine-nucleoside phosphorylase: N646_1527, N646_3193; purine-nucleoside/S-methyl-5'-thioadenosine phosphorylase / adenosine deaminase: N646_2714; purine/pyrimidine-nucleoside phosphorylase: N646_3512.
3. Guanine => Xanthine. Reaction R01676. No gene is listed for this step.
4. Xanthine => Urate. Reaction R02103 or R02107. No gene is listed for this step.

## Further reactions
  AMP => Adenine. AMP + H2O <=> Adenine + D-Ribose 5-phosphate (R00182, EC 3.2.2.4). Catalysed by pyrimidine/purine-5'-nucleotide nucleosidase: N646_2852.
  Adenine <=> AMP. AMP + Diphosphate <=> Adenine + 5-Phospho-alpha-D-ribose 1-diphosphate (R00190, EC 2.4.2.7). Catalysed by adenine phosphoribosyltransferase: N646_1283.
  Adenine => Hypoxanthine. Adenine + H2O <=> Hypoxanthine + Ammonia (R01244, EC 3.5.4.2). Catalysed by adenine deaminase: N646_3840.
  Hypoxanthine => IMP. IMP + Diphosphate <=> Hypoxanthine + 5-Phospho-alpha-D-ribose 1-diphosphate (R01132, EC 2.4.2.8). Catalysed by hypoxanthine phosphoribosyltransferase: N646_1608.
  GMP => IMP. IMP + Ammonia + NADP+ <=> GMP + NADPH + H+ (R01134, EC 1.7.1.7). Catalysed by GMP reductase: N646_3954.
  dGTP => Deoxyguanosine. dGTP + H2O <=> Deoxyguanosine + Triphosphate (R01856, EC 3.1.5.1). Catalysed by dGTPase: N646_3075.
  dGMP => Deoxyguanosine. dGMP + H2O <=> Deoxyguanosine + Orthophosphate (R01968, EC 3.1.3.5, 3.1.3.89). Catalysed by 5'-nucleotidase: N646_4247; 5'/3'-nucleotidase: N646_1650; 5'-deoxynucleotidase: N646_3076; 5'-nucleotidase / UDP-sugar diphosphatase: N646_0246, N646_2900.
  Deoxyguanosine <=> Guanine. Deoxyguanosine + Orthophosphate <=> Guanine + 2-Deoxy-D-ribose 1-phosphate (R01969, EC 2.4.2.1). Catalysed by purine-nucleoside phosphorylase: N646_2247; purine-nucleoside phosphorylase: N646_1527, N646_3193.
  Guanine => GMP. GMP + Diphosphate <=> Guanine + 5-Phospho-alpha-D-ribose 1-diphosphate (R01229, EC 2.4.2.22, 2.4.2.8). Catalysed by hypoxanthine phosphoribosyltransferase: N646_1608; xanthine phosphoribosyltransferase: N646_2826.
  dGMP <=> dGDP. ATP + dGMP <=> ADP + dGDP (R02090, EC 2.7.4.8). Catalysed by guanylate kinase: N646_2352.
  CMP => Cytosine. CMP + H2O <=> Cytosine + D-Ribose 5-phosphate (R00510, EC 3.2.2.10). Catalysed by pyrimidine/purine-5'-nucleotide nucleosidase: N646_2852.
  Cytosine => Uracil. Cytosine + H2O <=> Uracil + Ammonia (R00974, EC 3.5.4.1). Catalysed by cytosine/creatinine deaminase: N646_3864.
  Uracil => UMP. UMP + Diphosphate <=> Uracil + 5-Phospho-alpha-D-ribose 1-diphosphate (R00966, EC 2.4.2.9). Catalysed by uracil phosphoribosyltransferase: N646_1389.
  UMP => Uridine. UMP + H2O <=> Uridine + Orthophosphate (R00963, EC 3.1.3.5, 3.1.3.-). Catalysed by 5'-nucleotidase: N646_4247; 5'/3'-nucleotidase: N646_1650; pyrimidine 5'-nucleotidase: N646_3652; 5'-nucleotidase / UDP-sugar diphosphatase: N646_0246, N646_2900.
  Uridine => UMP. ATP + Uridine <=> ADP + UMP (R00964, EC 2.7.1.48). Catalysed by uridine kinase: N646_1143.
  UMP => Uracil. UMP + H2O <=> Uracil + D-Ribose 5-phosphate (R12955, EC 3.2.2.10). Catalysed by pyrimidine/purine-5'-nucleotide nucleosidase: N646_2852.
  Uridine => UMP. GTP + Uridine <=> GDP + UMP (R00968, EC 2.7.1.48). Catalysed by uridine kinase: N646_1143.
  Uridine <=> Uracil. Uridine + Orthophosphate <=> Uracil + alpha-D-Ribose 1-phosphate (R01876, EC 2.4.2.2, 2.4.2.3). Catalysed by uridine phosphorylase: N646_0029, N646_4096; purine/pyrimidine-nucleoside phosphorylase: N646_3512.
  CMP => Cytidine. CMP + H2O <=> Cytidine + Orthophosphate (R00511, EC 3.1.3.5, 3.1.3.-). Catalysed by 5'-nucleotidase: N646_4247; 5'/3'-nucleotidase: N646_1650; pyrimidine 5'-nucleotidase: N646_3652; 5'-nucleotidase / UDP-sugar diphosphatase: N646_0246, N646_2900.
  Cytidine => CMP. ATP + Cytidine <=> ADP + CMP (R00513, EC 2.7.1.48). Catalysed by uridine kinase: N646_1143.
  CMP <=> CDP. ATP + CMP <=> ADP + CDP (R00512, EC 2.7.4.25). Catalysed by CMP/dCMP kinase: N646_1106.
  Cytidine => CMP. GTP + Cytidine <=> GDP + CMP (R00517, EC 2.7.1.48). Catalysed by uridine kinase: N646_1143.
  Cytidine => Uridine. Cytidine + H2O <=> Uridine + Ammonia (R01878, EC 3.5.4.5). Catalysed by cytidine deaminase: N646_0335, N646_0909.
  Cytidine <=> Cytosine. Cytidine + Orthophosphate <=> Cytosine + alpha-D-Ribose 1-phosphate (R02296, EC 2.4.2.2). Catalysed by purine/pyrimidine-nucleoside phosphorylase: N646_3512.
  dCMP => dUMP. dCMP + H2O <=> dUMP + Ammonia (R01663, EC 3.5.4.12). Catalysed by dCMP deaminase: N646_3923.
  dUMP => dUDP. ATP + dUMP <=> ADP + dUDP (R02098, EC 2.7.4.9). Catalysed by dTMP kinase: N646_1125.
  dUMP => Deoxyuridine. dUMP + H2O <=> Deoxyuridine + Orthophosphate (R02102, EC 3.1.3.5, 3.1.3.89, 3.1.3.-). Catalysed by 5'-nucleotidase: N646_4247; 5'/3'-nucleotidase: N646_1650; 5'-deoxynucleotidase: N646_3076; pyrimidine 5'-nucleotidase: N646_3652; 5'-nucleotidase / UDP-sugar diphosphatase: N646_0246, N646_2900.
  Deoxyuridine => dUMP. ATP + Deoxyuridine <=> ADP + dUMP (R02099, EC 2.7.1.21). Catalysed by thymidine kinase: N646_0199.
  dCMP => Deoxycytidine. dCMP + H2O <=> Deoxycytidine + Orthophosphate (R01664, EC 3.1.3.5, 3.1.3.89, 3.1.3.-). Catalysed by 5'-nucleotidase: N646_4247; 5'/3'-nucleotidase: N646_1650; 5'-deoxynucleotidase: N646_3076; pyrimidine 5'-nucleotidase: N646_3652; 5'-nucleotidase / UDP-sugar diphosphatase: N646_0246, N646_2900.
  dCMP <=> dCDP. ATP + dCMP <=> ADP + dCDP (R01665, EC 2.7.4.25). Catalysed by CMP/dCMP kinase: N646_1106.
  Deoxycytidine => Deoxyuridine. Deoxycytidine + H2O <=> Deoxyuridine + Ammonia (R02485, EC 3.5.4.5). Catalysed by cytidine deaminase: N646_0335, N646_0909.
  dTMP => Thymidine. dTMP + H2O <=> Thymidine + Orthophosphate (R01569, EC 3.1.3.5, 3.1.3.89, 3.1.3.-). Catalysed by 5'-nucleotidase: N646_4247; 5'/3'-nucleotidase: N646_1650; 5'-deoxynucleotidase: N646_3076; pyrimidine 5'-nucleotidase: N646_3652; 5'-nucleotidase / UDP-sugar diphosphatase: N646_0246, N646_2900.
  Thymidine => dTMP. ATP + Thymidine <=> ADP + dTMP (R01567, EC 2.7.1.21). Catalysed by thymidine kinase: N646_0199.
  dTMP => Thymine. dTMP + H2O <=> Thymine + 2-Deoxy-D-ribose 1-phosphate (R12956, EC 3.2.2.10). Catalysed by pyrimidine/purine-5'-nucleotide nucleosidase: N646_2852.
  Thymidine <=> Thymine. Thymidine + Orthophosphate <=> Thymine + 2-Deoxy-D-ribose 1-phosphate (R01570, EC 2.4.2.2, 2.4.2.4). Catalysed by thymidine phosphorylase: N646_1529; purine/pyrimidine-nucleoside phosphorylase: N646_3512.
  dTTP => dTMP. dTTP + H2O <=> dTMP + Diphosphate (R11323, EC 3.6.1.9, 3.6.1.-). Catalysed by nucleoside triphosphate diphosphatase: N646_1657; nucleoside triphosphate pyrophosphatase: N646_1779.
  Inosine <=> IMP. ATP + Inosine <=> ADP + IMP (R01131, EC 2.7.1.73). Catalysed by inosine kinase: N646_0182, N646_4228.
  Adenosine <=> Adenine. Adenosine + Orthophosphate <=> Adenine + alpha-D-Ribose 1-phosphate (R01561, EC 2.4.2.1). Catalysed by purine-nucleoside phosphorylase: N646_2247; purine-nucleoside phosphorylase: N646_1527, N646_3193; purine-nucleoside/S-methyl-5'-thioadenosine phosphorylase / adenosine deaminase: N646_2714; purine/pyrimidine-nucleoside phosphorylase: N646_3512.
  Xanthine => Xanthosine 5'-phosphate. Xanthosine 5'-phosphate + Diphosphate <=> Xanthine + 5-Phospho-alpha-D-ribose 1-diphosphate (R02142, EC 2.4.2.22, 2.4.2.8). Catalysed by hypoxanthine phosphoribosyltransferase: N646_1608; xanthine phosphoribosyltransferase: N646_2826.
  Xanthosine 5'-phosphate => Xanthosine. Xanthosine 5'-phosphate + H2O <=> Xanthosine + Orthophosphate (R02719, EC 3.1.3.5). Catalysed by 5'-nucleotidase: N646_4247; 5'/3'-nucleotidase: N646_1650; 5'-nucleotidase / UDP-sugar diphosphatase: N646_0246, N646_2900.
  Xanthosine <=> Xanthine. Xanthosine + Orthophosphate <=> Xanthine + alpha-D-Ribose 1-phosphate (R02297, EC 2.4.2.1). Catalysed by purine-nucleoside phosphorylase: N646_2247; purine-nucleoside phosphorylase: N646_1527, N646_3193; purine/pyrimidine-nucleoside phosphorylase: N646_3512.
  ATP => AMP. ATP + H2O <=> AMP + Diphosphate (R00087, EC 3.6.1.9). Catalysed by nucleoside triphosphate diphosphatase: N646_1657.
  ATP => dATP. ATP + Formate <=> dATP + CO2 + H2O (R11634, EC 1.1.98.6). Catalysed by ribonucleoside-triphosphate reductase (formate): N646_4327.
  GTP => GMP. GTP + H2O <=> GMP + Diphosphate (R00426, EC 3.6.1.9). Catalysed by nucleoside triphosphate diphosphatase: N646_1657.
  GTP => dGTP. GTP + Formate <=> dGTP + CO2 + H2O (R11633, EC 1.1.98.6). Catalysed by ribonucleoside-triphosphate reductase (formate): N646_4327.
  UTP => UMP. UTP + H2O <=> UMP + Diphosphate (R00662, EC 3.6.1.9, 3.6.1.-). Catalysed by nucleoside triphosphate diphosphatase: N646_1657; nucleoside triphosphate pyrophosphatase: N646_1779; UTP pyrophosphatase: N646_0356.
  UTP => dUTP. UTP + Formate <=> dUTP + CO2 + H2O (R11635, EC 1.1.98.6). Catalysed by ribonucleoside-triphosphate reductase (formate): N646_4327.
  CTP => CMP. CTP + H2O <=> CMP + Diphosphate (R00515, EC 3.6.1.9, 3.6.1.-). Catalysed by nucleoside triphosphate diphosphatase: N646_1657; nucleoside triphosphate pyrophosphatase: N646_1779.
  CTP => dCTP. CTP + Formate <=> dCTP + CO2 + H2O (R11636, EC 1.1.98.6). Catalysed by ribonucleoside-triphosphate reductase (formate): N646_4327.
  Guanosine <=> GMP. ATP + Guanosine <=> ADP + GMP (R01228, EC 2.7.1.73). Catalysed by inosine kinase: N646_0182, N646_4228.
  XTP => Xanthosine 5'-phosphate. XTP + H2O <=> Xanthosine 5'-phosphate + Diphosphate (R02720, EC 3.6.1.66). Catalysed by XTP/dITP diphosphohydrolase: N646_1711.
  dIDP <=> dITP. ATP + dIDP <=> ADP + dITP (R03530, EC 2.7.4.6). Catalysed by nucleoside-diphosphate kinase: N646_2762.
  dITP => 2'-Deoxyinosine 5'-phosphate. dITP + H2O <=> 2'-Deoxyinosine 5'-phosphate + Diphosphate (R03531, EC 3.6.1.66). Catalysed by XTP/dITP diphosphohydrolase: N646_1711.
  2'-Deoxyinosine 5'-phosphate => Deoxyinosine. 2'-Deoxyinosine 5'-phosphate + H2O <=> Deoxyinosine + Orthophosphate (R12958, EC 3.1.3.5, 3.1.3.89). Catalysed by 5'-nucleotidase: N646_4247; 5'/3'-nucleotidase: N646_1650; 5'-deoxynucleotidase: N646_3076; 5'-nucleotidase / UDP-sugar diphosphatase: N646_0246, N646_2900.
  Deoxyinosine <=> Hypoxanthine. Deoxyinosine + Orthophosphate <=> Hypoxanthine + 2-Deoxy-D-ribose 1-phosphate (R02748, EC 2.4.2.1). Catalysed by purine-nucleoside phosphorylase: N646_2247; purine-nucleoside phosphorylase: N646_1527, N646_3193.
  XTP => XDP. XTP + H2O <=> XDP + Orthophosphate (R12589, EC 3.6.1.73). Catalysed by inosine/xanthosine triphosphatase: N646_2706.
  ITP => IDP. ITP + H2O <=> IDP + Orthophosphate (R00719, EC 3.6.1.73). Catalysed by inosine/xanthosine triphosphatase: N646_2706.
  IDP <=> ITP. ATP + IDP <=> ADP + ITP (R00722, EC 2.7.4.6). Catalysed by nucleoside-diphosphate kinase: N646_2762.
  dAMP <=> dADP. ATP + dAMP <=> ADP + dADP (R01547, EC 2.7.4.3). Catalysed by adenylate kinase: N646_2974.
  dAMP => Deoxyadenosine. dAMP + H2O <=> Deoxyadenosine + Orthophosphate (R02088, EC 3.1.3.5, 3.1.3.89). Catalysed by 5'-nucleotidase: N646_4247; 5'/3'-nucleotidase: N646_1650; 5'-deoxynucleotidase: N646_3076; 5'-nucleotidase / UDP-sugar diphosphatase: N646_0246, N646_2900.
  Deoxyadenosine => Deoxyinosine. Deoxyadenosine + H2O <=> Deoxyinosine + Ammonia (R02556, EC 3.5.4.4). Catalysed by adenosine deaminase: N646_2303.
  Deoxyadenosine <=> Adenine. Deoxyadenosine + Orthophosphate <=> Adenine + 2-Deoxy-D-ribose 1-phosphate (R02557, EC 2.4.2.1). Catalysed by purine-nucleoside phosphorylase: N646_2247; purine-nucleoside phosphorylase: N646_1527, N646_3193.

## Modules complete in this genome
  Adenine ribonucleotide biosynthesis, IMP => ADP,ATP (M00049)
  Guanine ribonucleotide biosynthesis, IMP => GDP,GTP (M00050)
  Pyrimidine ribonucleotide biosynthesis, UMP => UDP/UTP,CDP/CTP (M00052)
  Deoxyribonucleotide biosynthesis, ADP/GDP/CDP/UDP => dATP/dGTP/dCTP/dUTP (M00053)
